Chloroalkane and chloroalkene degradation - Citrobacter amalonaticus FDAARGOS_165
KEGG pathway caf00625
Organism: Citrobacter amalonaticus FDAARGOS_165 (Prokaryotes > Bacteria > Enterobacteria > Citrobacter)
The steps and any description are KEGG's general ones. This genome's genes are matched to them by orthology.
Only part of this genome's gene assignments is listed here.
Class: Metabolism > Xenobiotics biodegradation and metabolism

Reactions
  Chloroacetic acid => Glycolate. Chloroacetic acid + H2O <=> Glycolate + Hydrochloric acid (R05287, EC 3.8.1.3). Catalysed by haloacetate dehalogenase: AL524_12680.
  trans-3-Chloro-2-propene-1-ol => trans-3-Chloroallyl aldehyde. trans-3-Chloro-2-propene-1-ol + NAD+ <=> trans-3-Chloroallyl aldehyde + NADH + H+ (R05233, EC 1.1.1.1). Catalysed by S-(hydroxymethyl)glutathione dehydrogenase / alcohol dehydrogenase: AL524_14715; acetaldehyde dehydrogenase / alcohol dehydrogenase: AL524_14045; alcohol dehydrogenase: AL524_02190, fucO (AL524_04030).
  cis-3-Chloro-2-propene-1-ol => cis-3-Chloroallyl aldehyde. cis-3-Chloro-2-propene-1-ol + NAD+ <=> cis-3-Chloroallyl aldehyde + NADH + H+ (R05234, EC 1.1.1.1). Catalysed by S-(hydroxymethyl)glutathione dehydrogenase / alcohol dehydrogenase: AL524_14715; acetaldehyde dehydrogenase / alcohol dehydrogenase: AL524_14045; alcohol dehydrogenase: AL524_02190, fucO.
